Pathway: Sulfur cycle - Corynebacterium callunae
KEGG pathway ccn01320
Organism: Corynebacterium callunae (Prokaryotes > Bacteria > Actinomycetota > Corynebacterium)
Derived from the reference map by orthology, which does not show that the pathway is active here.
Class: Pathway map

Sulfur is one of the six most common chemical elements CHNOPS that constitute living organisms. This map shows a biogeochemical cycle of sulfur compounds and how different microorganisms are responsible for chemical transformations under different environments including atmospheric, hydrospheric and lithospheric environments. Details of chemical reactions and responsible enzymes are shown in map00920 for Sulfur metabolism. Here chemical transformations are represented by KEGG modules, including sulfur reduction from elemental sulfur to hydrogen sulfide by sulfur-reducing bacteria and archaea, sulfide oxidation from hydrogen sulfide to elemental sulfur by sulfur-oxidizing phototrophs, sulfur oxidataion from thiosulfate to sulfate by sulfur-oxidizing chemotrophs, dissimilatory sulfate reduction by sulfate-reducing bacteria and archaea, and assimilatory sulfate reduction by both prokaryotes and eukaryotes excluding animals.

Assimilatory sulfate reduction, sulfate => H2S (module M00176, partly present):
Step 1: Sulfate => Adenylyl sulfate. ATP + Sulfate <=> Diphosphate + Adenylyl sulfate (R00529, EC 2.7.7.4). Catalysed by sulfate adenylyltransferase subunit 1: H924_11815; sulfate adenylyltransferase subunit 2: H924_11820.
Step 2: Adenylyl sulfate => 3'-Phosphoadenylyl sulfate. Reaction R00509. No gene is listed for this step.
Step 3: 3'-Phosphoadenylyl sulfate => Sulfite. Thioredoxin + 3'-Phosphoadenylyl sulfate <=> Thioredoxin disulfide + Sulfite + Adenosine 3',5'-bisphosphate (R02021, EC 1.8.4.8). Catalysed by phosphoadenosine phosphosulfate reductase: H924_11825.
Step 4: Sulfite => Hydrogen sulfide. Hydrogen sulfide + 6 Oxidized ferredoxin + 3 H2O <=> Sulfite + 6 Reduced ferredoxin + 6 H+ (R00859, EC 1.8.7.1). Catalysed by sulfite reductase (ferredoxin): H924_11835.

Further reactions:
- Hydrogen sulfide => L-Cysteine. O-Acetyl-L-serine + Hydrogen sulfide <=> L-Cysteine + Acetate (R00897, EC 2.5.1.47). Catalysed by cysteine synthase: H924_10735.

Modules complete in this genome:
- Cysteine biosynthesis, serine => cysteine (M00021)
